Pyrimidine metabolism in Wolbachia endosymbiont of Drosophila simulans wHa
Subsystem of Path2Models BMID000000142463, a genome-scale metabolic model of Wolbachia endosymbiont of Drosophila simulans wHa. It holds 35 reactions and 30 genes.
The model assigns no subsystems; reactions are grouped by the KEGG pathway of their KEGG reaction, so a group may be only a fragment of its pathway. Arrows are two-way because the pipeline did not curate directions.

reaction | equation | compartment | EC | gene rule | PMID
MNXR56029_i: ATP:UMP phosphotransferase | UDP + ADP <=> ATP + UMP(2-) | intracellular | 2.7.4.14, 2.7.4.22, 2.7.4.25, 2.7.4.4 | wHa_04250 | -
MNXR3875_i: Uridine 5'-monophosphate phosphohydrolase | H2O + UMP(2-) <=> uridine + phosphate | intracellular | 3.1.3.1, 3.1.3.2, 3.1.3.25, 3.1.3.31, 3.1.3.5, 3.1.4.16 | wHa_09000 | -
MNXR3967_i: orotidine-5'-phosphate carboxy-lyase (UMP-forming) | H(+) + orotidine 5'-phosphate(3-) <=> CO(2) + UMP(2-) | intracellular | 4.1.1.23 | wHa_03190 | -
MNXR9364_i: (S)-dihydroorotate:fumarate oxidoreductase | orotate + succinate(2-) <=> (S)-dihydroorotate + fumarate(2-) | intracellular | 1.3.98.1 | wHa_10330 | -
MNXR1576_i: (S)-dihydroorotate amidohydrolase | H2O + (S)-dihydroorotate <=> H(+) + N-carbamoyl-L-aspartate(2-) | intracellular | 3.5.2.3 | wHa_01790 | -
MNXR856_i: carbamoyl-phosphate:L-aspartate carbamoyltransferase | H(+) + N-carbamoyl-L-aspartate(2-) + phosphate <=> carbamoyl phosphate(2-) + L-aspartate(1-) | intracellular | 2.1.3.2 | wHa_07250 | -
MNXR33037_i: hydrogen-carbonate:L-glutamine amido-ligase (ADP-forming, carbamate-phosphorylating) | H2O + 2 ATP + L-glutamine zwitterion + bicarbonate <=> 2 H(+) + carbamoyl phosphate(2-) + 2 ADP + L-glutamate + phosphate | intracellular | 6.3.5.5 | wHa_05820 or wHa_10770 | -
MNXR32700_i: UTP:L-glutamine amido-ligase (ADP-forming) | 2 H(+) + CTP(3-) + ADP + L-glutamate + phosphate <=> UTP (3-) + H2O + ATP + L-glutamine zwitterion | intracellular | 6.3.4.2 | wHa_03110 | -
MNXR59158_i: UTP:RNA uridylyltransferase | diphosphate(3-) + A 3'-phosphopolynucleotide <=> UTP (3-) + A 3'-phosphopolynucleotide | intracellular | 2.7.7.48, 2.7.7.52, 2.7.7.6 | wHa_00210 or wHa_05560 or wHa_10860 | -
MNXR59153_i: polyribonucleotide:phosphate uridylyltransferase | UDP + A 3'-phosphopolynucleotide <=> A 3'-phosphopolynucleotide + phosphate | intracellular | 2.7.7.8 | wHa_07550 | -
MNXR59157_i: CTP:RNA cytidylyltransferase (DNA-directed) | A 3'-phosphopolynucleotide + CTP(3-) <=> diphosphate(3-) + A 3'-phosphopolynucleotide | intracellular | 2.7.7.48, 2.7.7.6 | wHa_00210 or wHa_05560 or wHa_10860 | -
MNXR59155_i: polyribonucleotide:phosphate cytidylyltransferase | CDP + A 3'-phosphopolynucleotide <=> A 3'-phosphopolynucleotide + phosphate | intracellular | 2.7.7.8 | wHa_07550 | -
MNXR55810_i: Orotidine-5'-phosphate:diphosphate phospho-alpha-D-ribosyl-transferase | orotate + 5-phosphoribosyl diphosphate <=> diphosphate(3-) + orotidine 5'-phosphate(3-) | intracellular | 2.4.2.10 | wHa_01810 | -
MNXR14584_i: Deoxycytidine triphosphate:DNA deoxynucleotidyltransferase (DNA-directed) | diphosphate(3-) + DNA <=> dCTP(3-) + DNA | intracellular | 2.7.7.7 | wHa_01230 or wHa_04800 or wHa_06620 or wHa_06910 or wHa_08370 or wHa_08850 or wHa_08910 | -
MNXR55764_i: ATP:dCDP phosphotransferase | H(+) + ATP + dCDP <=> dCTP(3-) + ADP | intracellular | 2.7.4.6 | wHa_09870 | -
MNXR1475_i: dCTP aminohydrolase | H(+) + H2O + dCTP(3-) <=> NH4(+) + dUTP(3-) | intracellular | 3.5.4.13, 3.5.4.14 | wHa_04700 | -
MNXR1816_i: dUTP nucleotidohydrolase | H2O + dUTP(3-) <=> H(+) + diphosphate(3-) + dUMP | intracellular | 3.6.1.19, 3.6.1.23 | wHa_01690 | -
MNXR16754_i: 5,10-methylenetetrahydrofolate,NADPH:dUMP C-methyltransferase | H(+) + (6R)-5,10-methylenetetrahydrofolate + dUMP + NADPH <=> dTMP + NADP(+) + (6S)-5,6,7,8-tetrahydrofolate | intracellular | 2.1.1.148 | wHa_10000 | -
MNXR55303_i: ATP:dTMP phosphotransferase | dTDP + ADP <=> dTMP + ATP | intracellular | 2.7.4.12, 2.7.4.9 | wHa_10440 | -
MNXR3878_i: Thymidylate 5'-phosphohydrolase | H2O + dTMP <=> thymidine + phosphate | intracellular | 3.1.3.35, 3.1.3.5 | wHa_09000 | -
MNXR5117_i: NADPH:oxidized-thioredoxin oxidoreductase | H(+) + thioredoxin disulfide + NADPH <=> thioredoxin + NADP(+) | intracellular | 1.6.4.5, 1.8.1.9 | wHa_06400 or wHa_08220 | -
MNXR55892_i: 2'-Deoxyuridine 5'-diphosphate:oxidized-thioredoxin 2'-oxidoreductase | thioredoxin + UDP <=> thioredoxin disulfide + H2O + dUDP | intracellular | 1.17.4.1 | wHa_01550 or wHa_01940 | -
MNXR55763_i: ATP:dUDP phosphotransferase | H(+) + ATP + dUDP <=> dUTP(3-) + ADP | intracellular | 2.7.4.6 | wHa_09870 | -
MNXR56041_i: ATP:dUMP phosphotransferase | dUDP + ADP <=> dUMP + ATP | intracellular | 2.7.4.14, 2.7.4.22, 2.7.4.25, 2.7.4.4, 2.7.4.9, 2.7.4.- | wHa_10440 | -
MNXR55890_i: 2'-Deoxycytidine diphosphate:oxidized-thioredoxin 2'-oxidoreductase | thioredoxin + CDP <=> thioredoxin disulfide + H2O + dCDP | intracellular | 1.17.4.1 | wHa_01550 or wHa_01940 | -
MNXR14585_i: deoxythymidine triphosphate:DNA deoxynucleotidyltransferase (DNA-directed) | diphosphate(3-) + DNA <=> dTTP(3-) + DNA | intracellular | 2.7.7.7 | wHa_01230 or wHa_04800 or wHa_06620 or wHa_06910 or wHa_08370 or wHa_08850 or wHa_08910 | -
MNXR55761_i: ATP:dTDP phosphotransferase | H(+) + dTDP + ATP <=> dTTP(3-) + ADP | intracellular | 2.7.4.6 | wHa_09870 | -
MNXR1476_i: CTP aminohydrolase | H(+) + H2O + CTP(3-) <=> UTP (3-) + NH4(+) | intracellular | 3.5.4.13 | wHa_04700 | -
MNXR1317_i: UTP:ammonia ligase (ADP-forming) | 2 H(+) + CTP(3-) + ADP + phosphate <=> UTP (3-) + NH4(+) + ATP | intracellular | 6.3.4.2 | wHa_03110 | -
MNXR55759_i: ATP:UDP phosphotransferase | H(+) + UDP + ATP <=> UTP (3-) + ADP | intracellular | 2.7.4.6 | wHa_09870 | -
MNXR59294_i: (S)-dihydroorotate:quinone oxidoreductase | orotate + a quinol <=> a quinone + (S)-dihydroorotate | intracellular | 1.3.5.2 | wHa_10330 | -
MNXR5700_i: (S)-dihydroorotate:NAD+ oxidoreductase | H(+) + NADH(2-) + orotate <=> (S)-dihydroorotate + NAD(+) | intracellular | 1.3.1.14, 1.3.3.2, 1.3.99.11 | wHa_10330 | -
MNXR55760_i: ATP:CDP phosphotransferase | H(+) + CDP + ATP <=> CTP(3-) + ADP | intracellular | 2.7.4.3, 2.7.4.6 | wHa_09870 | -
MNXR3877_i: Cytidine-5'-monophosphate phosphohydrolase | H2O + CMP <=> cytidine + phosphate | intracellular | 3.1.3.1, 3.1.3.2, 3.1.3.5 | wHa_09000 | -
MNXR3876_i: 2'-Deoxycytidine 5'-monophosphate phosphohydrolase | H2O + dCMP(2-) <=> 2'-deoxycytidine + phosphate | intracellular | 3.1.3.-, 3.1.3.5 | wHa_09000 | -